Organism: Bos taurus
Category: Metabolic
Propagated by homology from PW016258

## Description
Phosphatidylethanolamines (PE) are a class of phospholipids that incorporate a phosphoric acid headgroup into a diacylglycerol backbone. They are the second most abundant phospholipid in eukaryotic cell membranes, and contrary to phosphatidylcholine, it is concentrated with phosphatidylserine in the cell membrane's inner leaflet. In the visualization, all enzymes that are dark green in colour are membrane-localized. The first pathway synthesizes phosphatidylethanolamine from ethanolamine via the Kennedy pathway. First, the cytosol-localized enzyme choline/ethanolamine kinase catalyzes the conversion of choline into phosphocholine. Second, choline-phosphate cytidylyltransferase, localized to the endoplasmic reticulum membrane, catalyzes the conversion of phosphocholine to CDP-choline. Last, choline/ethanolaminephosphotransferase catalyzes phosphatidylcholine biosynthesis from CDP-choline. It requires either magnesium or manganese ions as cofactors. Phosphatidylethanolamine is also synthesized from phosphatidylserine at the mitochondrial inner membrane by phosphatidylserine decarboxylase. Phosphatidylserine, itself, is synthesized using a base-exchange reaction with phosphatidylcholine. This reaction is catalyzed by phosphatidylserine synthase which is located in the endoplasmic reticulum membrane.

## Reactions
1. PC(18:4(6Z,9Z,12Z,15Z)/20:0) + L-Serine => PS(18:4(6Z,9Z,12Z,15Z)/20:0) + Choline; catalysed by Phosphatidylserine synthase 1 (PTDSS1); EC 2.7.8.-
2. Transport: PS(18:4(6Z,9Z,12Z,15Z)/20:0) [Endoplasmic Reticulum Membrane] => PS(18:4(6Z,9Z,12Z,15Z)/20:0) [Mitochondrial Inner Membrane]
3. PS(18:4(6Z,9Z,12Z,15Z)/20:0) => PE(18:4(6Z,9Z,12Z,15Z)/20:0) + Carbon dioxide; catalysed by Phosphatidylserine decarboxylase proenzyme, mitochondrial (PISD)
4. Transport: PE(18:4(6Z,9Z,12Z,15Z)/20:0) [Endoplasmic Reticulum Membrane] => PE(18:4(6Z,9Z,12Z,15Z)/20:0) [Mitochondrial Inner Membrane]
5. Ethanolamine + Adenosine triphosphate => Adenosine diphosphate + Hydrogen Ion + O-Phosphoethanolamine; catalysed by Choline kinase alpha (CHKA); EC 2.7.1.82
6. Cytidine triphosphate + O-Phosphoethanolamine => CDP-Ethanolamine + Pyrophosphate; catalysed by Ethanolamine-phosphate cytidylyltransferase (PCYT2); EC 2.7.7.14
7. CDP-Ethanolamine + DG(18:4(6Z,9Z,12Z,15Z)/20:0/0:0) => Cytidine monophosphate + PE(18:4(6Z,9Z,12Z,15Z)/20:0); catalysed by Ethanolaminephosphotransferase 1 (SELENOI)

## Linked pathways
Phosphatidylcholine Biosynthesis via PC(18:4(6Z,9Z,12Z,15Z)/20:0)

## Proteins
Phosphatidylserine decarboxylase proenzyme, mitochondrial (PISD, Q58DH2); Ethanolamine-phosphate cytidylyltransferase (PCYT2, Q5EA75); Choline kinase alpha (CHKA, F1MI39); Phosphatidylserine synthase 1 (PTDSS1, Q2KHY9); Ethanolaminephosphotransferase 1 (SELENOI, Q17QM4)

## Metabolites
Adenosine diphosphate; Adenosine triphosphate; CDP-Ethanolamine; Carbon dioxide; Choline; Cytidine monophosphate; Cytidine triphosphate; DG(18:4(6Z,9Z,12Z,15Z)/20:0/0:0); Ethanolamine; Hydrogen Ion; L-Serine; O-Phosphoethanolamine; PC(18:4(6Z,9Z,12Z,15Z)/20:0); PE(18:4(6Z,9Z,12Z,15Z)/20:0); PS(18:4(6Z,9Z,12Z,15Z)/20:0); Pyrophosphate

Pathway: Phosphatidylethanolamine Biosynthesis PE(18:4(6Z,9Z,12Z,15Z)/20:0) (SMP0082501, PW083519)